Path2Models BMID000000140210: Methane metabolism
Organism: Streptomyces scabies (strain 87.22)
35 reactions and 96 genes.
The model assigns no subsystems; reactions are grouped by the KEGG pathway of their KEGG reaction, so a group may be only a fragment of its pathway. Arrows are two-way because the pipeline did not curate directions.

reaction | equation | compartment | EC | gene rule | PMID
MNXR2184_i: D-fructose-1,6-bisphosphate D-glyceraldehyde-3-phosphate-lyase (glycerone-phosphate-forming) | D-fructofuranose 1,6-bisphosphate(4-) <=> D-glyceraldehyde 3-phosphate + glycerone phosphate | intracellular | 4.1.2.13 | SCAB_42161 or SCAB_69871 or SCAB_82891 or MetaCyc_GJ76_186_MONOMER or MetaCyc_GJ76_1143_MONOMER or MetaCyc_GJ76_3488_MONOMER or MetaCyc_GJ76_4093_MONOMER or MetaCyc_GJ76_6945_MONOMER or MetaCyc_GJ76_7170_MONOMER or MetaCyc_GJ76_8088_MONOMER or MetaCyc_GJ76_8567_MONOMER | -
MNXR1537_i: ATP:glycerone phosphotransferase | H(+) + ADP + glycerone phosphate <=> ATP + glycerone | intracellular | 2.7.1.29 | SCAB_83801 or SCAB_83811 or MetaCyc_GJ76_8207_MONOMER | -
MNXR39694_i: ATP:D-fructose-6-phosphate 1-phosphotransferase | H(+) + D-fructofuranose 1,6-bisphosphate(4-) + ADP <=> ATP + beta-D-fructofuranose 6-phosphate(2-) | intracellular | 2.7.1.11 | SCAB_28201 or SCAB_67621 or SCAB_78581 or SCAB_33521 or MetaCyc_GJ76_2713_MONOMER or MetaCyc_GJ76_6620_MONOMER or MetaCyc_GJ76_7696_MONOMER | -
MNXR39683_i: D-Fructose-1,6-bisphosphate 1-phosphohydrolase | H2O + D-fructofuranose 1,6-bisphosphate(4-) <=> beta-D-fructofuranose 6-phosphate(2-) + phosphate | intracellular | 3.1.3.11 | SCAB_33521 or SCAB_28201 or SCAB_67621 or SCAB_78581 or MetaCyc_GJ76_3245_MONOMER | -
MNXR32268_i: 3-Phosphoserine:2-oxoglutarate aminotransferase | 2-oxoglutarate + O-phospho-L-serine <=> 3-phospho-hydroxypyruvate + L-glutamate | intracellular | 2.6.1.52 | SCAB_51101 or MetaCyc_GJ76_4986_MONOMER | -
MNXR4184_i: 3-Phospho-D-glycerate:NAD+ 2-oxidoreductase | H(+) + NADH(2-) + 3-phospho-hydroxypyruvate <=> 3-phospho-D-glycerate + NAD(+) | intracellular | 1.1.1.95 | SCAB_27051 or MetaCyc_GJ76_2601_MONOMER | -
MNXR4195_i: 2-Phospho-D-glycerate 2,3-phosphomutase | 3-phospho-D-glycerate <=> 2-phospho-D-glycerate | intracellular | 5.4.2.1, 5.4.2.4 | SCAB_18471 or SCAB_49941 or SCAB_57591 or SCAB_60311 or SCAB_65661 or MetaCyc_GJ76_4875_MONOMER or MetaCyc_GJ76_5901_MONOMER | -
MNXR1898_i: 2-phospho-D-glycerate hydro-lyase (phosphoenolpyruvate-forming) | H2O + phosphoenolpyruvate <=> 2-phospho-D-glycerate | intracellular | 4.2.1.11 | SCAB_54441 or MetaCyc_GJ76_5313_MONOMER | -
MNXR2757_i: ATP:(R)-glycerate 2-phosphotransferase | H(+) + 2-phospho-D-glycerate + ADP <=> D-glycerate + ATP | intracellular | 2.7.1.165, 2.7.1.31 | MetaCyc_GJ76_1678_MONOMER | -
MNXR2769_i: D-Glycerate:NAD+ 2-oxidoreductase | H(+) + NADH(2-) + 3-hydroxypyruvate <=> D-glycerate + NAD(+) | intracellular | 1.1.1.26, 1.1.1.29, 1.1.1.79, 1.1.1.81 | MetaCyc_GJ76_1781_MONOMER | -
MNXR3464_i: (S)-malate:NAD+ oxidoreductase | H(+) + NADH(2-) + oxaloacetate <=> NAD(+) + (S)-malate | intracellular | 1.1.1.299, 1.1.1.37, 1.1.1.38 | SCAB_35681 or MetaCyc_GJ76_2885_MONOMER | -
MNXR2200_i: Formate:NAD+ oxidoreductase | formate + NAD(+) <=> NADH(2-) + CO(2) | intracellular | 1.2.1.2 | SCAB_16881 or SCAB_72931 or MetaCyc_GJ76_672_MONOMER | -
MNXR4381_i: phosphate:oxaloacetate carboxy-lyase (adding phosphate;phosphoenolpyruvate-forming) | H(+) + oxaloacetate + phosphate <=> CO(2) + H2O + phosphoenolpyruvate | intracellular | 4.1.1.31 | SCAB_54111 or SCAB_34111 | -
MNXR56605_i: pyruvate:ferredoxin 2-oxidoreductase (CoA-acetylating) | H(+) + CO(2) + reduced ferredoxin + acetyl-CoA(4-) <=> CoA + oxidized ferredoxin + pyruvate | intracellular | 1.2.7.-, 1.2.7.1 | SCAB_10721 or SCAB_11101 or SCAB_34651 or SCAB_45161 or SCAB_45171 or SCAB_45181 or SCAB_45291 or SCAB_45301 or SCAB_45311 or SCAB_64301 or SCAB_67031 or SCAB_67061 or SCAB_87741 or SCAB_87751 or SCAB_87761 | -
MNXR4414_i: ATP:pyruvate,water phosphotransferase | H2O + pyruvate + ATP <=> 2 H(+) + AMP + phosphoenolpyruvate + phosphate | intracellular | 2.7.9.2 | SCAB_3061 or SCAB_28241 or SCAB_68861 | -
MNXR6148_i: formate:NADP+ oxidoreductase | formate + NADP(+) <=> CO(2) + NADPH | intracellular | 1.2.1.2, 1.2.1.43 | SCAB_16881 or SCAB_72931 or MetaCyc_GJ76_672_MONOMER | -
MNXR2062_i: S-(hydroxymethyl)glutathione dehydrogenase | H(+) + NADH(2-) + S-formylglutathionate(1-) <=> S-(hydroxymethyl)glutathione(1-) + NAD(+) | intracellular | 1.-.-.-, 1.1.1.284 | SCAB_51631 or SCAB_65591 or SCAB_72641 | -
MNXR2064_i: S-(hydroxymethyl)glutathione synthase | formaldehyde + glutathione <=> S-(hydroxymethyl)glutathione(1-) | intracellular | 4.4.1.22 | - | -
MNXR640_i: methanol:NAD+ oxidoreductase | H(+) + NADH(2-) + formaldehyde <=> methanol + NAD(+) | intracellular | 1.1.1.244 | SCAB_17231 or SCAB_9531 | -
MNXR10335_i: Methanol:oxygen oxidereductase | hydrogen peroxide + formaldehyde <=> methanol + dioxygen | intracellular | 1.1.3.13 | SCAB_17231 or SCAB_9531 | -
MNXR14745_i: methanol:ferricytochrome-c oxidoreductase | 2 H(+) + 2 ferrocytochrome c + formaldehyde <=> methanol + 2 ferricytochrome c | intracellular | 1.1.2.7 | SCAB_17231 or SCAB_9531 | -
MNXR55556_i: L-glutamate:coenzyme F420-0 ligase (GDP-forming) | H(+) + F420-0(2-) + GTP + L-glutamate <=> H(+) + coenzyme F420-1(3-) + GDP(2-) + phosphate | intracellular | 6.3.2.31 | SCAB_55051 | -
MNXR55557_i: L-glutamate:coenzyme F420-1 ligase (GDP-forming) | H(+) + coenzyme F420-1(3-) + GTP + L-glutamate <=> H(+) + GDP(2-) + coenzyme gamma-F420-2(4-) + phosphate | intracellular | 6.3.2.34 | SCAB_55051 | -
MNXR4486_i: O-phospho-L-serine phosphohydrolase | H2O + O-phospho-L-serine <=> L-serine + phosphate | intracellular | 3.1.3.2, 3.1.3.26, 3.1.3.3, 3.1.3.8 | SCAB_71401 or MetaCyc_GJ76_3791_MONOMER or MetaCyc_GJ76_6993_MONOMER | -
MNXR2619_i: 5,10-Methylenetetrahydrofolate:glycine hydroxymethyltransferase | (6R)-5,10-methylenetetrahydrofolate + H2O + glycine <=> L-serine + (6S)-5,6,7,8-tetrahydrofolate | intracellular | 2.1.2.1 | SCAB_27491 or SCAB_28851 or SCAB_35641 or SCAB_6851 or SCAB_27461 or MetaCyc_GJ76_373_MONOMER or MetaCyc_GJ76_648_MONOMER or MetaCyc_GJ76_2644_MONOMER or MetaCyc_GJ76_2777_MONOMER or MetaCyc_GJ76_3451_MONOMER or MetaCyc_GJ76_3844_MONOMER | -
MNXR18595_i: 5,10-methylenetetrahydromethanopterin:glycine hydroxymethyltransferase | H2O + glycine + 5,10-methylenetetrahydromethanopterin(3-) <=> L-serine + 5,6,7,8-tetrahydromethanopterin(3-) | intracellular | 2.1.2.-, 2.1.2.1 | SCAB_27491 or SCAB_28851 or SCAB_35641 or SCAB_6851 | -
MNXR18594_i: carbon monoxide dehydrogenase/acetyl-CoA synthase (CODH/ACS) | H(+) + acetyl-CoA(4-) + 5,6,7,8-tetrahydromethanopterin(3-) <=> CoA + 5-methyl-5,6,7,8-tetrahydromethanopterin + carbon monoxide(1+) | intracellular | 1.2.7.4, 1.2.99.2, 2.1.1.245, 2.3.1.-, 2.3.1.169 | SCAB_19251 | -
MNXR5465_i: L-Serine:glyoxylate aminotransferase | L-serine + glyoxylate <=> glycine + 3-hydroxypyruvate | intracellular | 2.6.1.45 | SCAB_27491 or SCAB_28851 or SCAB_35641 or SCAB_6851 | -
MNXR4502_i: acetyl-CoA:phosphate acetyltransferase | CoA + acetyl phosphate(2-) <=> acetyl-CoA(4-) + phosphate | intracellular | 2.3.1.8 | SCAB_28221 or MetaCyc_GJ76_2714_MONOMER | -
MNXR453_i: Acetate:CoA ligase (AMP-forming) | diphosphate(3-) + AMP + acetyl-CoA(4-) <=> CoA + acetate + ATP | intracellular | 6.2.1.1 | SCAB_18631 or SCAB_41241 or MetaCyc_GJ76_201_MONOMER | -
MNXR390_i: ATP:acetate phosphotransferase | acetyl phosphate(2-) + ADP <=> acetate + ATP | intracellular | 2.7.2.1, 2.7.2.15 | SCAB_28231 or MetaCyc_GJ76_2715_MONOMER | -
MNXR4481_i: (R)-2-phospho-3-sulfolactate phosphohydrolase | (2R)-2-O-phosphonato-3-sulfonatolactate(4-) + H2O <=> (R)-3-sulfolactate + phosphate | intracellular | 3.1.3.71 | SCAB_87361 | -
MNXR3262_i: (2S)-lactyl-2-diphospho-5'-guanosine:7,8-didemethyl-8-hydroxy-5-deazariboflavin lactylphosphotransferase | H(+) + GMP(3-) + F420-0(2-) <=> 7,8-didemethyl-8-hydroxy-5-deazariboflavin + L-lactyl-2-diphospho-5'-guanosine | intracellular | 2.7.8.28 | SCAB_55061 or MetaCyc_GJ76_5374_MONOMER | -
MNXR9048_i: 4-hydroxyphenylpyruvate:5-amino-6-(D-ribitylamino)uracil 4-hydroxybenzyltransferase | 3 H(+) + NH4(+) + 7,8-didemethyl-8-hydroxy-5-deazariboflavin + oxalate(2-) + 2 5'-deoxyadenosine + 2 L-methionine zwitterion <=> H(+) + 3-(4-hydroxyphenyl)pyruvate + 2 S-adenosyl-L-methionine + H2O + 5-amino-6-(D-ribitylamino)uracil | intracellular | 2.5.1.77 | MetaCyc_GJ76_5087_MONOMER | -
MNXR3325_i: GTP:2-phospho-L-lactate guanylyltransferase | H(+) + (2S)-2-phospholactate + GTP <=> diphosphate(3-) + L-lactyl-2-diphospho-5'-guanosine | intracellular | 2.7.7.68 | SCAB_26561 or MetaCyc_GJ76_2548_MONOMER | -

Genes: SCAB_42161, SCAB_69871, SCAB_82891, MetaCyc_GJ76_186_MONOMER, MetaCyc_GJ76_1143_MONOMER, MetaCyc_GJ76_3488_MONOMER, MetaCyc_GJ76_4093_MONOMER, MetaCyc_GJ76_6945_MONOMER, MetaCyc_GJ76_7170_MONOMER, MetaCyc_GJ76_8088_MONOMER, MetaCyc_GJ76_8567_MONOMER, SCAB_54441, MetaCyc_GJ76_5313_MONOMER, SCAB_18471, SCAB_49941, SCAB_57591, SCAB_60311, SCAB_65661, MetaCyc_GJ76_4875_MONOMER, MetaCyc_GJ76_5901_MONOMER, SCAB_28201, SCAB_67621, SCAB_78581, SCAB_33521, MetaCyc_GJ76_2713_MONOMER, MetaCyc_GJ76_6620_MONOMER, MetaCyc_GJ76_7696_MONOMER, MetaCyc_GJ76_3245_MONOMER, SCAB_18631, SCAB_41241, MetaCyc_GJ76_201_MONOMER, SCAB_35681, MetaCyc_GJ76_2885_MONOMER, SCAB_27051, MetaCyc_GJ76_2601_MONOMER, SCAB_51101, MetaCyc_GJ76_4986_MONOMER, SCAB_71401, MetaCyc_GJ76_3791_MONOMER, MetaCyc_GJ76_6993_MONOMER, SCAB_27491, SCAB_28851, SCAB_35641, SCAB_6851, SCAB_27461, MetaCyc_GJ76_373_MONOMER, MetaCyc_GJ76_648_MONOMER, MetaCyc_GJ76_2644_MONOMER, MetaCyc_GJ76_2777_MONOMER, MetaCyc_GJ76_3451_MONOMER, MetaCyc_GJ76_3844_MONOMER, SCAB_28221, MetaCyc_GJ76_2714_MONOMER, SCAB_28231, MetaCyc_GJ76_2715_MONOMER, SCAB_83801, SCAB_83811, MetaCyc_GJ76_8207_MONOMER, SCAB_54111, SCAB_34111, SCAB_3061, SCAB_28241, SCAB_68861, SCAB_16881, SCAB_72931, MetaCyc_GJ76_672_MONOMER, SCAB_51631, SCAB_65591, SCAB_72641, SCAB_19251, SCAB_87361, SCAB_55061, MetaCyc_GJ76_5374_MONOMER, SCAB_26561, MetaCyc_GJ76_2548_MONOMER, SCAB_55051, SCAB_17231, SCAB_9531, SCAB_10721, SCAB_11101, SCAB_34651, SCAB_45161, SCAB_45171, SCAB_45181, SCAB_45291, SCAB_45301, SCAB_45311, SCAB_64301, SCAB_67031, SCAB_67061, SCAB_87741, SCAB_87751, SCAB_87761, MetaCyc_GJ76_5087_MONOMER, MetaCyc_GJ76_1781_MONOMER, MetaCyc_GJ76_1678_MONOMER